Lactobacillus taiwanensis strain 103n (Tjmoutinho/Lactobacillus), a genome-scale metabolic model of Lactobacillus taiwanensis: subsystems with one or two reactions
The model file names no subsystems; reactions are grouped by the subsystem or pathway that their identifiers have in BiGG, VMH, KEGG or MetaCyc, so a group may be only a fragment of its pathway.

Limonene and pinene degradation
- H2O + NAD + trans-2-Methyl-5-isopropylhexa-2,5-dienal ⇌ NADH + 2 H+ + trans-2-Methyl-5-isopropylhexa-2,5-dienoic acid in the cytosol. trans-2-Methyl-5-isopropylhexa-2,5-dienal dehydrogenase (EC 1.2.1.-), encoded by 508451_._24_._peg_._1285.
- H2O + NAD + cis-2-Methyl-5-isopropylhexa-2,5-dienal ⇌ NADH + 2 H+ + cis-2-Methyl-5-isopropylhexa-2,5-dienoic acid in the cytosol. cis-2-Methyl-5-isopropylhexa-2,5-dienal dehydrogenase (EC 1.2.1.-), encoded by 508451_._24_._peg_._1285.

S-adenosyl-L-methionine cycle I
- S-Ribosylhomocysteine → Homocysteine + 4-5-dihydroxy-2-3-pentanedione in the cytosol. S-ribosylhomocysteine lyase (EC 4.4.1.21), encoded by 508451_._24_._peg_._13.

Methane metabolism
- ATP + D-fructose-6-phosphate ⇌ ADP + H+ + D-fructose-1,6-bisphosphate in the cytosol. ATP:D-fructose-6-phosphate 1-phosphotransferase (EC 2.7.1.11), encoded by 508451_._24_._peg_._1103 or (508451_._24_._peg_._815 or 508451_._24_._peg_._816).
- D-fructose-1,6-bisphosphate ⇌ Glycerone-phosphate + Glyceraldehyde3-phosphate in the cytosol. D-fructose-1,6-bisphosphate D-glyceraldehyde-3-phosphate-lyase (glycerone-phosphate-forming) (EC 4.1.2.13), encoded by 508451_._24_._peg_._64.

Citrate cycle (TCA cycle)
- ATP + CoA + Citrate ⇌ ADP + Phosphate + Acetyl-CoA + Oxaloacetate in the cytosol. acetyl-CoA:oxaloacetate C-acetyltransferase [(pro-S)-carboxymethyl-forming, ADP-phosphorylating] (EC 2.3.3.8), encoded by 508451_._24_._peg_._1360.
- L-Malate ⇌ H2O + Fumarate in the cytosol. (S)-malate hydro-lyase (fumarate-forming) (EC 4.2.1.2), encoded by 508451_._24_._peg_._408.

(aminomethyl)phosphonate degradation
- H2O + PPi → 2 Phosphate + H+ in the cytosol. diphosphate phosphohydrolase (EC 3.6.1.1), encoded by 508451_._24_._peg_._937.

beta-Alanine metabolism
- H2O + N-Acetyl-beta-alanine ⇌ Acetate + beta-Alanine in the cytosol. N-Acetyl-beta-alanine amidohydrolase (EC 3.5.1.21), encoded by 508451_._24_._peg_._643.

Phosphonate and phosphinate metabolism
- CTP + Ciliatine ⇌ PPi + H+ + CMPciliatine in the cytosol. CTP:ethanolamine-phosphate cytidylyltransferase (EC 2.7.7.14), encoded by 508451_._24_._peg_._1502.

Ascorbate and aldarate metabolism
- D-Mucic acid → H2O + 5-Dehydro-4-deoxy-D-glucarate in the cytosol. galactarate hydro-lyase (5-dehydro-4-deoxy-D-glucarate-forming) (EC 4.2.1.42), encoded by 508451_._24_._peg_._1138.
- Phosphate + H+ + GDP-L-galactose ⇌ GDP + L-Galactose 1-phosphate in the cytosol. rxn07493 (EC 2.7.7.-, 2.7.7.69), encoded by 508451_._24_._peg_._1070.

Taurine and hypotaurine metabolism
- ATP + Acetate ⇌ ADP + Acetylphosphate in the cytosol. ATP:acetate phosphotransferase (EC 2.7.2.1, 2.7.2.15), encoded by 508451_._24_._peg_._1361 or 508451_._24_._peg_._1897.
- Phosphate + Acetyl-CoA ⇌ CoA + Acetylphosphate in the cytosol. acetyl-CoA:phosphate acetyltransferase (EC 2.3.1.8), encoded by 508451_._24_._peg_._1389.

pyruvate fermentation to opines
- H2O + NAD + beta-Alanopine ⇌ NADH + Pyruvate + H+ + beta-Alanine in the cytosol. N-(D-1-carboxyethyl)-beta-alanine:NAD+ oxidoreductase (beta-alanine-forming) (EC 1.5.1.26), encoded by 508451_._24_._peg_._394.

Phenylalanine metabolism
- NAD + CoA + Acetaldehyde ⇌ NADH + Acetyl-CoA + H+ in the cytosol. acetaldehyde:NAD+ oxidoreductase (CoA-acetylating) (EC 1.2.1.10), encoded by 508451_._24_._peg_._1986.
- L-Phenylalanine + H+ → CO2 + Phenethylamine in the cytosol. L-phenylalanine carboxy-lyase (phenylethylamine-forming) (EC 4.1.1.28, 4.1.1.53), encoded by 508451_._24_._peg_._470.

Fatty Acid Degradation
- 2 Acetyl-CoA ⇌ CoA + Acetoacetyl-CoA in the cytosol. Acetyl-CoA:acetyl-CoA C-acetyltransferase (EC 2.3.1.9), encoded by 508451_._24_._peg_._1473 or 508451_._24_._peg_._1473.
- NAD + 1-Alcohol ⇌ NADH + H+ + RCHO in the cytosol. primary_alcohol:NAD+ oxidoreductase (EC 1.1.1.1, 1.1.1.71), encoded by 508451_._24_._peg_._1016 or 508451_._24_._peg_._1044 or 508451_._24_._peg_._1986.

L-proline biosynthesis II (from arginine)
- H2O + 2 H+ + Citrulline ⇌ CO2 + NH3 + Ornithine in the cytosol. L-Citrulline N5-carbamoyldihydrolase (EC 3.5.1.20), encoded by 508451_._24_._peg_._708.

poly(ribitol phosphate) wall teichoic acid biosynthesis I (B. subtilis)
- UDP-N-acetyl-D-mannosamine + Undecaprenyl diphospho N-acetyl-glucosamine ⇌ UDP + N-Acetyl-beta-D-mannosaminyl-1,4-N-acetyl-D- glucosaminyldiphosphoundecaprenol in the cytosol. UDP-N-acetyl-D-mannosamine:N-acetyl-beta-D-glucosaminyldiphosphoundecaprenol beta-1,4-N-acetylmannosaminyltransferase (EC 2.4.1.187), encoded by 508451_._24_._peg_._1943.

Steroid biosynthesis
- S-Adenosyl-L-methionine + Cycloartenol ⇌ S-Adenosyl-homocysteine + H+ + 24-Methylenecycloartanol in the cytosol. rxn07312 (EC 2.1.1.41), encoded by 508451_._24_._peg_._393.
- S-Adenosyl-L-methionine + Zymosterol ⇌ S-Adenosyl-homocysteine + H+ + Fecosterol in the cytosol. S-Adenosyl-L-methionine:zymosterol C-methyltransferase (EC 2.1.1.41), encoded by 508451_._24_._peg_._393.

fructan biosynthesis
- 2 Sucrose ⇌ D-Glucose + 1F-beta-D-Fructosylsucrose in the cytosol. sucrose:sucrose 1'-beta-D-fructosyltransferase (EC 2.4.1.99), encoded by 508451_._24_._peg_._1940.

glycerol degradation I
- Glycerol [cytosol] ⇌ Glycerol [extracellular]. glycerol transport in/out via diffusion reversible, encoded by 508451_._24_._peg_._77.

citrate lyase activation
- ATP + Dephospho-CoA ⇌ Adenine + 2'-(5''-triphosphoribosyl)-3'-dephospho-CoA in the cytosol. ATP:3'-dephospho-CoA 5-triphosphoribosyltransferase (EC 2.4.2.52, 2.7.8.25), encoded by 508451_._24_._peg_._1777.

Clavulanic acid biosynthesis
- L-Arginine + Glyceraldehyde3-phosphate ⇌ Phosphate + H+ + L-N2-(2-Carboxyethyl)arginine in the cytosol. rxn03762 (EC 2.5.1.66), encoded by 508451_._24_._peg_._1294.

Carbon fixation in photosynthetic organisms
- Sedoheptulose 1,7-bisphosphate ⇌ Glycerone-phosphate + D-Erythrose4-phosphate in the cytosol. Sedoheptulose 1,7-bisphosphate D-glyceraldehyde-3-phosphate-lyase (EC 4.1.2.-, 4.1.2.13), encoded by 508451_._24_._peg_._64.
- Phosphate + D-fructose-6-phosphate → H2O + Acetylphosphate + D-Erythrose4-phosphate in the cytosol. D-fructose-6-phosphate D-erythrose-4-phosphate-lyase (adding phosphate; acetyl-phosphate-forming) (EC 4.1.2.22), encoded by 508451_._24_._peg_._197.

Synthesis and degradation of ketone bodies
- H2O + Acetyl-CoA + Acetoacetyl-CoA → CoA + H+ + HMG-CoA in the cytosol. acetyl-CoA:acetoacetyl-CoA C-acetyltransferase (thioester-hydrolysing, carboxymethyl-forming) (EC 2.3.3.10, 4.1.3.5), encoded by 508451_._24_._peg_._1471.

Ether lipid metabolism
- CMP + 2 H+ + Plasmenylethanolamine ⇌ CDPethanolamine + 1-Alkenyl-2-acylglycerol in the cytosol. rxn07261 (EC 2.7.8.1), encoded by 508451_._24_._peg_._1737.
- CDPethanolamine + 1-Alkyl-2-acylglycerol ⇌ CMP + 2 H+ + 1-Alkyl-2-acylglycerophosphoethanolamine in the cytosol. CDPethanolamine:1-alkyl-2-acylglycerol ethanolaminephosphotransferase (EC 2.7.8.1), encoded by 508451_._24_._peg_._1737.

succinoglycan biosynthesis
- UDP-galactose + Undecaprenylphosphate ⇌ UMP + alpha-D-Galactosyl-diphosphoundecaprenol in the cytosol. UDP galactose:undecaprenyl-phosphate galactose phosphotransferase (EC 2.7.8.6), encoded by 508451_._24_._peg_._1680.

Polycyclic aromatic hydrocarbon degradation
- H2O + NAD + 1-Hydroxy-2-naphthaldehyde ⇌ NADH + 2 H+ + 1-Hydroxy-2-naphthoate in the cytosol. rxn03921 (EC 1.2.1.-), encoded by 508451_._24_._peg_._1285.
- H2O + NAD + o-Formylbenzoic acid ⇌ NADH + 2 H+ + Phthalate in the cytosol. 2-formylbenzoate:NAD+ oxidoreductase (EC 1.2.1.78), encoded by 508451_._24_._peg_._1285.

Lysine degradation
- 2-Oxo-6-aminocaproate → H2O + H+ + delta1-Piperideine-2-carboxylate in the cytosol. 6-Amino-2-oxohexanoate cyclation, no gene assigned.

Chloroalkane and chloroalkene degradation
- NAD + trans-3-Chloro-2-propene-1-ol ⇌ NADH + H+ + 3-Chloroallyl aldehyde in the cytosol. trans-3-Chloro-2-propene-1-ol:NAD+ oxidoreductase (EC 1.1.1.1), encoded by 508451_._24_._peg_._1016 or 508451_._24_._peg_._1044 or 508451_._24_._peg_._1986.
- NAD + cis-3-Chloro-2-propene-1-ol ⇌ NADH + H+ + cis-3-Chloroallyl aldehyde in the cytosol. cis-3-Chloro-2-propene-1-ol:NAD+ oxidoreductase (EC 1.1.1.1), encoded by 508451_._24_._peg_._1016 or 508451_._24_._peg_._1044 or 508451_._24_._peg_._1986.

Flavone and flavonol biosynthesis
- S-Adenosyl-L-methionine + Apigenin ⇌ S-Adenosyl-homocysteine + H+ + Acacetin in the cytosol. S-Adenosyl-L-methionine:5,7,4'-trihydroxyflavone 4'-O-methyltransferase (EC 2.1.1.75), encoded by 508451_._24_._peg_._361.

Butanoate metabolism
- ACTN ⇌ (S)-Acetoin in the cytosol. (R)-Acetoin racemase (EC 5.1.2.4), encoded by 508451_._24_._peg_._329.

rubber biosynthesis
- Isopentenyldiphosphate + Farnesyldiphosphate → PPi + H+ + trans,trans,cis-Geranylgeranyl diphosphate in the cytosol. Farnesyl diphosphate:Isopentenyl diphosphate farnesyl cistransferase (EC 2.5.1.-), encoded by 508451_._24_._peg_._368.

Nitrogen metabolism
- H2O + NADP + Nitrite ⇌ NADPH + H+ + Nitrate in the cytosol. nitrite:NADP+ oxidoreductase (EC 1.7.1.2, 1.7.1.3), encoded by 508451_._24_._peg_._1855.

sophoraflavanone G biosynthesis
- DMAPP + Leachianone G ⇌ PPi + H+ + Sophoraflavanone G in the cytosol. dimethylallyl-diphosphate:leachianone-G 2''-dimethylallyltransferase (EC 2.5.1.71), encoded by 508451_._24_._peg_._1479.

glycerol degradation V
- Phosphoenolpyruvate + Glycerone ⇌ Pyruvate + Glycerone-phosphate in the cytosol. Phosphoenolpyruvate:glycerone phosphotransferase (EC 2.7.1.121), encoded by 508451_._24_._peg_._100 or 508451_._24_._peg_._100 or 508451_._24_._peg_._99 or 508451_._24_._peg_._98.

heterolactic fermentation
- NAD + 6-Phospho-D-gluconate ⇌ NADH + CO2 + D-Ribulose5-phosphate in the cytosol. rxn11040 (EC 1.1.1.343, 1.1.1.44), encoded by 508451_._24_._peg_._777.

ATP biosynthesis
- ADP [cytosol] + Phosphate [cytosol] + 4 H+ [extracellular] ⇌ H2O [cytosol] + ATP [cytosol] + 3 H+ [cytosol]. F(1)-ATPase (EC 3.6.3.14, 7.1.2.2), encoded by 508451_._24_._peg_._1769 and 508451_._24_._peg_._1770 and 508451_._24_._peg_._1771 and 508451_._24_._peg_._1772 and 508451_._24_._peg_._1773.

D-Alanine metabolism
- L-Alanine ⇌ D-Alanine in the cytosol. alanine racemase (EC 5.1.1.1), encoded by 508451_._24_._peg_._1246 or 508451_._24_._peg_._1625.
- ATP + 2 D-Alanine → ADP + Phosphate + H+ + Ala-Ala in the cytosol. D-AlanineD-Alanine ligase (ADP-forming) (EC 6.3.2.4), no gene assigned.

Lipopolysaccharide biosynthesis
- CTP + KDO → PPi + H+ + CMP-KDO in the cytosol. CTP:3-deoxy-D-manno-octulosonate cytidylyltransferase (EC 2.7.7.38), encoded by 508451_._24_._peg_._369.

superpathway of methylglyoxal degradation
- D-Lactate + Ubiquinone-8 → Pyruvate + Ubiquinol-8 in the cytosol. D-lactate dehydrogenase (EC 1.1.-.-, 1.1.2.4, 1.1.5.-), encoded by 508451_._24_._peg_._717.

aerobic respiration I (cytochrome c)
- NADH + H+ + Ubiquinone-8 → NAD + Ubiquinol-8 in the cytosol. dihydronicotinamide adenine dinucleotide-coenzyme Q reductase (EC 1.6.5.2, 1.6.5.3, 1.6.5.9), encoded by 508451_._24_._peg_._481.

dibenzothiophene desulfurization
- H2O + 2'-Hydroxybiphenyl-2-sulfinate ⇌ Sulfite + 2-Biphenylol in the cytosol. 2'-hydroxybiphenyl-2-sulfinate sulfohydrolase (EC 3.13.1.3), encoded by 508451_._24_._peg_._1307.

lactose degradation II
- H2O + 3-Ketolactose ⇌ beta-D-Glucose + 3-Keto-beta-D-galactose in the cytosol. 3-Ketolactose galactohydrolase (EC 3.2.1.23), encoded by 508451_._24_._peg_._1417.

Carotenoid biosynthesis
- Violaxanthin ⇌ Neoxanthin in the cytosol. violaxanthin-neoxanthin isomerase (epoxide-opening) (EC 5.3.99.9), encoded by 508451_._24_._peg_._1179 or 508451_._24_._peg_._580.
- 9'-cis-Neoxanthin ⇌ 9-cis-Violaxanthin in the cytosol. violaxanthin-neoxanthin isomerase (epoxide-opening) (EC 5.3.99.9), encoded by 508451_._24_._peg_._1179 or 508451_._24_._peg_._580.

Cyanoamino acid metabolism
- (Z)-Phenylacetaldehyde oxime ⇌ H2O + Benzyl cyanide in the cytosol. (Z)-phenylacetaldehyde-oxime hydro-lyase (EC 4.99.1.7), encoded by 508451_._24_._peg_._1246.

ophiobolin F biosynthesis
- Isopentenyldiphosphate + Geranylgeranyl diphosphate → PPi + H+ + pendp in the cytosol. geranylgeranyl-diphosphate:isopentenyl-diphosphate transtransferase (EC 2.5.1.81), encoded by 508451_._24_._peg_._1821.

Metabolism of xenobiotics by cytochrome P450
- NADH + H+ + Chloral hydrate ⇌ H2O + NAD + Trichloroethanol in the cytosol. Trichloroethanol:NAD+ oxidoreductase (EC 1.1.1.1), encoded by 508451_._24_._peg_._1016 or 508451_._24_._peg_._1044 or 508451_._24_._peg_._1986.

Glycosphingolipid biosynthesis - ganglio series
- CMP-N-acetylneuraminate + GM3 ⇌ CMP + H+ + GD3 in the cytosol. CMP-N-acetylneuraminate:alpha-N-acetylneuraminyl-2,3-beta-D-galactoside alpha-2,8-N-acetylneuraminyltransferase (EC 2.4.99.8), encoded by 508451_._24_._peg_._317.
- H2O + GM1 ⇌ Galactose + GM2 in the cytosol. D-Galactosyl-N-acetyl-D-galactosaminyl-(N-acetylneuraminyl)-D- galactosyl-D-glucosylceramide galactohydrolase (EC 3.2.1.23), encoded by 508451_._24_._peg_._1417.

L-lysine biosynthesis V
- NADPH + H+ + N2-Acetyl-L-aminoadipyl-delta-phosphate → NADP + Phosphate + N2-Acetyl-L-aminoadipate semialdehyde in the cytosol. rxn04658 (EC 1.2.1.-), encoded by 508451_._24_._peg_._1285.

Glycerolipid metabolism
- NAD + Glycerol ⇌ NADH + H+ + D-Glyceraldehyde in the cytosol. Glycerol:NAD+ oxidoreductase (EC 1.1.1.-, 1.1.1.1, 1.1.1.21), encoded by 508451_._24_._peg_._1016 or 508451_._24_._peg_._1044 or 508451_._24_._peg_._1986.

Drug metabolism - other enzymes
- H2O + H+ + 5'-Deoxy-5-fluorocytidine ⇌ NH3 + Doxifluridine in the cytosol. 5'-deoxy-5-fluorocytidine aminohydrolase (EC 3.5.4.5), encoded by 508451_._24_._peg_._314.

C5-Branched dibasic acid metabolism
- CO2 + 2-Oxobutyrate ⇌ H+ + Methyloxaloacetate in the cytosol. methyloxaloacetate carboxy-lyase (2-oxobutanoate-forming) (EC 4.1.1.3), encoded by 508451_._24_._peg_._523.

sedoheptulose bisphosphate bypass
- ATP + Sedoheptulose7-phosphate ⇌ ADP + H+ + Sedoheptulose 1,7-bisphosphate in the cytosol. ATP:Sedoheptulose 7-phosphate 1-phosphotransferase (EC 2.7.1.11), encoded by 508451_._24_._peg_._1103 or (508451_._24_._peg_._815 or 508451_._24_._peg_._816).

pentose phosphate pathway (oxidative branch) I
- NADP + D-glucose-6-phosphate ⇌ NADPH + H+ + 6-phospho-D-glucono-1-5-lactone in the cytosol. D-glucose-6-phosphate:NADP+ 1-oxidoreductase (EC 1.1.1.363, 1.1.1.49), encoded by 508451_._24_._peg_._1883.

Folate biosynthesis
- ATP + L-Glutamate + Dihydropteroate → ADP + Phosphate + H+ + Dihydrofolate in the cytosol. 7,8-dihydropteroate:L-glutamate ligase (ADP-forming) (EC 6.3.2.12, 6.3.2.17), encoded by 508451_._24_._peg_._1749 and 508451_._24_._peg_._1749.
- ATP + L-Glutamate + Tetrahydrofolate → ADP + Phosphate + H+ + THF-L-glutamate in the cytosol. Tetrahydrofolate:L-glutamate gamma-ligase (ADP-forming) (EC 6.3.2.17), encoded by 508451_._24_._peg_._1749 and 508451_._24_._peg_._1749.

superpathway of pentose and pentitol degradation
- D-Arabinonate ⇌ H2O + 2-Dehydro-3-deoxy-D-xylonate in the cytosol. D-Arabinonate hydro-lyase (EC 4.2.1.5), encoded by 508451_._24_._peg_._1449 or 508451_._24_._peg_._82.

enterobacterial common antigen biosynthesis
- UDP-N-acetylglucosamine + Undecaprenylphosphate → UMP + Undecaprenyl diphospho N-acetyl-glucosamine in the cytosol. UDP-N-acetyl-D-glucosamine:undecaprenyl-phosphate N-acetyl-D-glucosamine phosphotransferase (EC 2.7.8.33), no gene assigned.

L-isoleucine degradation I
- NAD + CoA + 3MOP → NADH + CO2 + 2-Methylbutyryl-CoA in the cytosol. (S)-3-methyl-2-oxopentanoate:NAD+ 2-oxidoreductase (CoA-methylbutanoylating) (EC 1.2.1.-, 1.2.1.25), no gene assigned.

L-leucine degradation I
- NAD + CoA + 4MOP → NADH + CO2 + Isovaleryl-CoA in the cytosol. 4-methyl-2-oxopentanoate:NAD+ oxidoreductase (CoA-mehtylpropanoylating) (EC 1.2.1.25), no gene assigned.

superpathway of chorismate metabolism
- 1-4-Dihydroxy-2-naphthoate + Farnesylfarnesylgeraniol → CO2 + PPi + 2-Demethylmenaquinol 8 in the cytosol. 1,4-dihydroxy-2-naphthoate octaprenyltransferase (EC 2.5.1.74), no gene assigned.
- S-Adenosyl-L-methionine + 2-Demethylmenaquinol 8 → S-Adenosyl-homocysteine + H+ + Menaquinol 8 in the cytosol. S-adenosylmethione:2-demthylmenaquinole methyltransferase (menaquinone 8) (EC 2.1.1.163), no gene assigned.

glycine betaine biosynthesis IV (from glycine)
- S-Adenosyl-homocysteine + H+ + BET → S-Adenosyl-L-methionine + Dimethylglycine in the cytosol. S-adenosyl-L-methionine:N,N-dimethylglycine N-methyltransferase (EC 2.1.1.-, 2.1.1.157, 2.1.1.161), no gene assigned.
- S-Adenosyl-homocysteine + H+ + Dimethylglycine → S-Adenosyl-L-methionine + Sarcosine in the cytosol. S-adenosyl-L-methionine:sarcosine N-methyltransferase (EC 2.1.1.-, 2.1.1.156, 2.1.1.157), no gene assigned.

Fatty acid biosynthesis
- ocdca + ACP → H2O + Octadecanoyl-ACP in the cytosol. fatty-acyl-ACP hydrolase (EC 3.1.2.14), no gene assigned.
- CoA + CO2 + Acetoacetyl-ACP → Acetyl-CoA + Malonyl-acyl-carrierprotein- in the cytosol. FabH (EC 2.3.1.180), no gene assigned.

Benzoate degradation
- H2O + NADP + CO2 + Quinol → NADPH + O2 + 2 H+ + 4-Hydroxybenzoate in the cytosol. 4-hydroxybenzoate,NADPH:oxygen oxidoreductase (1-hydroxylating, decarboxylating) (EC 1.14.13.64), no gene assigned.